Pathway: O-Antigen nucleotide sugar biosynthesis - Haemophilus influenzae F3047 (nontypeable)
KEGG pathway hil00541
Organism: Haemophilus influenzae F3047 (nontypeable) (Prokaryotes > Bacteria > other Gammaproteobacteria > Haemophilus)
Derived from the reference map by orthology, which does not show that the pathway is active here.
Class: Metabolism > Glycan biosynthesis and metabolism

[Reactions]
- N-Acetylneuraminate <=> CMP-N-acetylneuraminate. CTP + N-Acetylneuraminate <=> Diphosphate + CMP-N-acetylneuraminate (R01117, EC 2.7.7.43). Catalysed by N-acylneuraminate cytidylyltransferase: siaB (HICON_15140).
- dTDP-glucose => dTDP-4-oxo-6-deoxy-D-glucose. dTDP-glucose <=> dTDP-4-oxo-6-deoxy-D-glucose + H2O (R06513, EC 4.2.1.46). Catalysed by dTDP-glucose 4,6-dehydratase: HICON_05290.
- N-Glycoloyl-neuraminate <=> CMP-N-glycoloylneuraminate. CTP + N-Glycoloyl-neuraminate <=> Diphosphate + CMP-N-glycoloylneuraminate (R04215, EC 2.7.7.43). Catalysed by N-acylneuraminate cytidylyltransferase: siaB.
- D-Glucose 1-phosphate <=> UDP-glucose. UTP + D-Glucose 1-phosphate <=> Diphosphate + UDP-glucose (R00289, EC 2.7.7.9). Catalysed by UTP--glucose-1-phosphate uridylyltransferase: galU (HICON_05920).
- N-Acetyl-alpha-D-glucosamine 1-phosphate => UDP-N-acetyl-alpha-D-glucosamine. UTP + N-Acetyl-alpha-D-glucosamine 1-phosphate <=> Diphosphate + UDP-N-acetyl-alpha-D-glucosamine (R00416, EC 2.7.7.23). Catalysed by bifunctional UDP-N-acetylglucosamine pyrophosphorylase / glucosamine-1-phosphate N-acetyltransferase: HICON_07560.

[Other genes on the map]
- galE (HICON_11230): UDP-galactose-4-epimerase [K01784; EC 5.1.3.2]
- pgmB (HICON_06570): phosphoglucomutase [K01840; EC 5.4.2.8]

[Modules complete in this genome]
- CMP-KDO biosynthesis, ribulose-5P => CMP-KDO (M00063)
- ADP-LDmanHep biosynthesis, sedoheptulose-7P => ADP-LDmanHep (M00064)
